One subsystem of 46867.0 (lanl/friendlyNets), a genome-scale metabolic model of Clostridium chauvoei: 3 reactions and 6 genes.
The model file names no subsystems; reactions are grouped by the subsystem or pathway that their identifiers have in BiGG, VMH, KEGG or MetaCyc, so a group may be only a fragment of its pathway.

reaction | equation | compartment | EC | gene rule | PMID
L-cysteinylglycine dipeptidase | H2O + Cys-Gly ⇌ Glycine + L-Cysteine | cytosol | 3.4.11.1, 3.4.11.2, 3.4.11.23 | iadA [WP_021876987.1] or iadA [WP_021876987.1] or WP_021874993.1 or map [WP_079481051.1] or BTM20_RS00660 [WP_021876759.1] or WP_079481020.1 | -
gamma-L-Glutamyl-L-cysteine:glycine ligase (ADP-forming) | ATP + Glycine + gamma-Glutamylcysteine → ADP + Phosphate + GSH + H+ | cytosol | 6.3.2.3 | gshAB [WP_079481288.1] | -
L-Glutamate:L-cysteine gamma-ligase (ADP-forming) | L-Glutamate + L-Cysteine + ATP → ADP + Phosphate + H+ + gamma-Glutamylcysteine | cytosol | 6.3.2.2 | gshAB [WP_079481288.1] | -

Genes: gshAB, iadA, WP_021874993.1, map, BTM20_RS00660, WP_079481020.1

Subsystem: Glutathione metabolism